MODELID_3307911_with_groups (cnapy-org/metabolic-pathway-maps): genome-scale metabolic model of Escherichia coli str. K-12 substr. MG1655
File MODELID_3307911_with_groups.xml in the GitHub repository cnapy-org/metabolic-pathway-maps.
Model "MODELID_3307911" (E. coli iAF1260) generated with CBMPy (0.7.7.515) on Wed, 15 Feb 2017 21:53:09.

The model has 2374 reactions, 1972 metabolites and 1258 genes. Metabolites by compartment: cytosol 956, extraorganism 598, periplasm 418.
The model file names no subsystems; reactions are grouped by the subsystem or pathway that their identifiers have in BiGG, VMH, KEGG or MetaCyc, so a group may be only a fragment of its pathway.

Subsystems (reactions, genes):
- Exchange and demand reactions: 302, 0
- Transport, Inner Membrane: 295, 230
- Transport, Outer Membrane Porin: 248, 7
- Glycerophospholipid metabolism: 227, 22
- Alternate Carbon Metabolism: 180, 159
- Cofactor and Prosthetic Group Biosynthesis: 160, 137
- Cell Envelope Biosynthesis: 134, 53
- Nucleotide Salvage Pathway: 130, 66
- Inorganic Ion Transport and Metabolism: 105, 74
- Lipopolysaccharide Biosynthesis / Recycling: 66, 46
- Oxidative Phosphorylation: 50, 93
- Arginine and proline metabolism: 44, 39
- Murein Recycling: 38, 28
- Transport, Outer Membrane: 37, 20
- Membrane Lipid Metabolism: 32, 15
- Purine and Pyrimidine Biosynthesis: 24, 22
- Tyrosine, Tryptophan, and Phenylalanine Metabolism: 22, 24
- tRNA charging: 22, 24
- Glycolysis / Gluconeogenesis: 22, 32
- Reactions with no subsystem: 19, 19
- Threonine and Lysine Metabolism: 16, 17
- Valine, leucine, and isoleucine metabolism: 15, 16
- Murein Biosynthesis: 15, 9
- Nitrogen metabolism: 15, 19
- Methionine Metabolism: 14, 14
- Glycine and Serine Metabolism: 14, 15
- Citric Acid Cycle: 13, 22
- Cysteine Metabolism: 12, 22
- Pentose phosphate pathway: 10, 13
- Histidine metabolism: 10, 9
- Alanine and Aspartate Metabolism: 9, 10
- Pyruvate metabolism: 9, 36
- Methylglyoxal Metabolism: 8, 8
- Anaplerotic Reactions: 8, 10
- Folate Metabolism: 7, 9
- Glutamate metabolism: 6, 11
- Glyoxylate Metabolism: 4, 4
- Transport, periplasmatic: 4, 2
- Transport: 4, 3
- Biomass and maintenance functions: 2, 2
- ROS Detoxification: 2, 4
- Respiration: 2, 1
- Alternate Carbon: 2, 1
- Exchange/demand reaction: 2, 0
- Glycine, serine, alanine, and threonine metabolism: 2, 2
- ubiquitous species: 2, 1
- Alternate Carbon and Nitrogen source, Amines and Polyamines Metabolism: 1, 1
- Selenoamino acid metabolism: 1, 1
- Propanoate metabolism: 1, 1
- Fatty acid oxidation: 1, 1
- Sulfur metabolism: 1, 2
- Cofactor and Prosthetic Group Metabolism: 1, 3
- Butanoate metabolism: 1, 2
- Nucleotides and nucleic acids: 1, 0
- Sulfite metabolism: 1, 1
- Glycine, serine and threonine metabolism: 1, 1

Biomass reaction E. coli biomass objective function (iAF1260) - core - with 59.81 GAM estimate: 0.000223 2-Octaprenyl-6-hydroxyphenol [cytosol] + 0.000223 5,10-Methylenetetrahydrofolate [cytosol] + 0.02632 phosphatidylethanolamine (dihexadec-9enoyl, n-C16:1) [cytosol] + 0.1759 L-Phenylalanine [cytosol] + 0.09474 L-Histidine [cytosol] + 0.04148 phosphatidylethanolamine (dihexadecanoyl, n-C16:0) [periplasm] + 0.09158 L-Cysteine [cytosol] + 0.04889 phosphatidylethanolamine (dihexadec-9enoyl, n-C16:1) [periplasm] + 0.4232 L-Valine [cytosol] + 0.000223 Flavin adenine dinucleotide oxidized [cytosol] + 0.1441 UTP [cytosol] + 0.02702 dCTP [cytosol] + 0.01389 two disacharide linked murein units, pentapeptide crosslinked tetrapeptide (A2pm->D-ala) (middle of chain) [periplasm] + 59.984 ATP [cytosol] + 0.000576 Coenzyme A [cytosol] + 0.2632 L-Glutamate [cytosol] + 0.007106 Fe2+ [cytosol] + 0.02233 phosphatidylethanolamine (dihexadecanoyl, n-C16:0) [cytosol] + 0.1776 potassium [cytosol] + 0.007895 magnesium [cytosol] + 0.000223 Protoheme [cytosol] + 0.5137 L-Alanine [cytosol] + 0.007106 Fe3+ [cytosol] + 0.3432 L-Lysine [cytosol] + 0.2151 GTP [cytosol] + 0.2211 L-Proline [cytosol] + 0.2537 L-Threonine [cytosol] + 0.02702 dGTP [cytosol] + 0.2905 L-Isoleucine [cytosol] + 54.462 H2O [cytosol] + 0.003948 Sulfate [cytosol] + 0.1537 L-Methionine [cytosol] + 0.000223 Thiamine diphosphate [cytosol] + 0.000447 Nicotinamide adenine dinucleotide phosphate [cytosol] + 0.2411 L-Asparagine [cytosol] + 0.000223 Siroheme [cytosol] + 0.003158 Zinc [cytosol] + 0.004737 Chloride [cytosol] + 5.5e-05 Undecaprenyl diphosphate [cytosol] + 0.2158 L-Serine [cytosol] + 0.2632 L-Glutamine [cytosol] + 0.2411 L-Aspartate [cytosol] + 0.011843 Ammonium [cytosol] + 0.4505 L-Leucine [cytosol] + 0.01945 KDO(2)-lipid IV(A) [extraorganism] + 0.004737 Calcium [cytosol] + 0.001831 Nicotinamide adenine dinucleotide [cytosol] + 0.000223 Riboflavin [cytosol] + 0.000223 S-Adenosyl-L-methionine [cytosol] + 0.003158 Mn2+ [cytosol] + 0.2958 L-Arginine [cytosol] + 0.000223 5,6,7,8-Tetrahydrofolate [cytosol] + 0.000223 10-Formyltetrahydrofolate [cytosol] + 0.1379 L-Tyrosine [cytosol] + 0.003158 Co2+ [cytosol] + 0.1335 CTP [cytosol] + 0.05684 L-Tryptophan [cytosol] + 0.000223 Pyridoxal 5'-phosphate [cytosol] + 0.6126 Glycine [cytosol] + 0.003158 Cu2+ [cytosol] + 0.02617 dTTP [cytosol] + 0.003158 Molybdate [cytosol] + 0.02617 dATP [cytosol] => 59.806 Phosphate [cytosol] + 59.81 ADP [cytosol] + 59.81 H+ [cytosol] + 0.7739 Diphosphate [cytosol]